# Cardiolipin Biosynthesis CL(18:1(9Z)/20:4(5Z,8Z,11Z,14Z)/22:6(4Z,7Z,10Z,13Z,16Z,19Z)/18:2(9Z,12Z)) (SMP0215708, PW217401)

Organism: Homo sapiens
Category: Metabolic

## Description
Cardiolipin (CL) is an important component of the inner mitochondrial membrane where it constitutes about 20% of the total lipid composition. It is essential for the optimal function of numerous enzymes that are involved in mitochondrial energy metabolism (Wikipedia). Cardiolipin biosynthesis occurs mainly in the mitochondria, but there also exists an alternative synthesis route for CDP-diacylglycerol that takes place in the endoplasmic reticulum. This second route may supplement this pathway. All membrane-localized enzymes are coloured dark green in the image. First, dihydroxyacetone phosphate (or glycerone phosphate) from glycolysis is used by the cytosolic enzyme glycerol-3-phosphate dehydrogenase [NAD(+)] to synthesize sn-glycerol 3-phosphate. Second, the mitochondrial outer membrane enzyme glycerol-3-phosphate acyltransferase esterifies an acyl-group to the sn-1 position of sn-glycerol 3-phosphate to form 1-acyl-sn-glycerol 3-phosphate (lysophosphatidic acid or LPA). Third, the enzyme 1-acyl-sn-glycerol-3-phosphate acyltransferase converts LPA into phosphatidic acid (PA or 1,2-diacyl-sn-glycerol 3-phosphate) by esterifying an acyl-group to the sn-2 position of the glycerol backbone. PA is then transferred to the inner mitochondrial membrane to continue cardiolipin synthesis. Fourth, magnesium-dependent phosphatidate cytidylyltransferase catalyzes the conversion of PA into CDP-diacylglycerol. Fifth, CDP-diacylglycerol--glycerol-3-phosphate 3-phosphatidyltransferase synthesizes phosphatidylglycerophosphate (PGP). Sixth, phosphatidylglycerophosphatase and protein-tyrosine phosphatase dephosphorylates PGP to form phosphatidylglycerol (PG). Last, cardiolipin synthase catalyzes the synthesis of cardiolipin by transferring a phosphatidyl group from a second CDP-diacylglycerol to PG. It requires a divalent metal cation cofactor.

## Reactions among these elements
1. Dihydroxyacetone phosphate + NADH => Glycerol 3-phosphate + NAD; enzyme: Glycerol-3-phosphate dehydrogenase [NAD(+)], cytoplasmic (GPD1)
2. Oleoyl-CoA + Glycerol 3-phosphate => Coenzyme A + LysoPA(18:1(9Z)/0:0); enzyme: Glycerol-3-phosphate acyltransferase (GPAM), glycerol-3-phosphate acyltransferase
3. LysoPA(18:1(9Z)/0:0) + Arachidonyl-CoA => PA(18:1(9Z)/20:4(5Z,8Z,11Z,14Z)) + Coenzyme A; enzyme: 1-Acyl-sn-glycerol-3-phosphate acyltransferase epsilon (AGPAT5)
4. Cytidine triphosphate + PA(18:1(9Z)/20:4(5Z,8Z,11Z,14Z)) => Pyrophosphate + CDP-DG(18:1(9Z)/20:4(5Z,8Z,11Z,14Z)); enzyme: Phosphatidate cytidylyltransferase 2 (CDS2)
5. CDP-DG(18:1(9Z)/20:4(5Z,8Z,11Z,14Z)) + Glycerol 3-phosphate => PGP(18:1(9Z)/20:4(5Z,8Z,11Z,14Z)) + Cytidine monophosphate; enzyme: CDP-diacylglycerol--glycerol-3-phosphate 3-phosphatidyltransferase, mitochondrial (PGS1)

## Proteins
Glycerol-3-phosphate dehydrogenase [NAD(+)], cytoplasmic (GPD1, P21695); 1-Acyl-sn-glycerol-3-phosphate acyltransferase epsilon (AGPAT5, Q9NUQ2); Phosphatidate cytidylyltransferase 2 (CDS2, O95674); CDP-diacylglycerol--glycerol-3-phosphate 3-phosphatidyltransferase, mitochondrial (PGS1, Q32NB8); Phosphatidylglycerophosphatase and protein-tyrosine phosphatase 1 (PTPMT1, Q8WUK0); Cardiolipin synthase (CRLS1, Q9UJA2); Glycerol-3-phosphate acyltransferase

## Genes in the diagram
GPAM

## Metabolites
Arachidonyl-CoA; CDP-DG(18:1(9Z)/20:4(5Z,8Z,11Z,14Z)); CDP-DG(22:6(4Z,7Z,10Z,13Z,16Z,19Z)/18:2(9Z,12Z)); Coenzyme A; Cytidine monophosphate; Cytidine triphosphate; Dihydroxyacetone phosphate; Glycerol 3-phosphate; Hydrogen Ion; LysoPA(18:1(9Z)/0:0); NAD; NADH; Oleoyl-CoA; PA(18:1(9Z)/20:4(5Z,8Z,11Z,14Z)); PG(16:0/16:0); PGP(18:1(9Z)/20:4(5Z,8Z,11Z,14Z)); Phosphate; Pyrophosphate; Water

## References
PMID 16678169, PMID 21173190, PMID 22409430, PMID 16460752, PMID 24549054, PMID 7772607, PMID 14702039, PMID 17974005